One subsystem of Gut microbiome atlas model msp_0461, a genome-scale metabolic model of Clostridiales bacterium CIM:MAG 701 (metagenomic species pangenome msp_0461): 11 reactions.
The model file names no subsystems; reactions are grouped by the subsystem or pathway that their identifiers have in BiGG, VMH, KEGG or MetaCyc, so a group may be only a fragment of its pathway.

1. 3-Fumarylpyruvate acylhydrolase, EC 3.7.1.5
   H2O + 3-Fumarylpyruvate -> Pyruvate + H+ + Fumarate  (cytosol)

2. rxn01203, EC 4.1.2.-
   2,4-Dihydroxyhept-2-enedioate -> Pyruvate + 4-Oxobutanoate  (cytosol)

3. Tyramine:oxygen oxidoreductase(deaminating)(flavin-containing), EC 1.4.3.4, 1.4.3.6, 1.4.99.4, 1.4.3.21
   H2O + O2 + Tyramine -> NH3 + H2O2 + 4-Hydroxyphenylacetaldehyde  (cytosol)

4. 4-[(1R)-2-Amino-1-hydroxyethyl]-1,2-benzenediol:oxygen, EC 1.4.3.4
   H2O + O2 + Arterenol -> NH3 + H2O2 + 3,4-Dihydroxymandelaldehyde  (cytosol)

5. 3,4-Dihydroxyphenylethyleneglycol:NAD+ oxidoreductase, EC 1.1.1.1
   NADH + H+ + 3,4-Dihydroxymandelaldehyde -> NAD + 3,4-Dihydroxyphenylethyleneglycol  (cytosol)

6. 4-Hydroxyphenylacetate:CoA ligase (AMP-forming), EC 6.2.1.30, 6.2.1.-
   ATP + CoA + H+ + 4-Hydroxyphenylacetate -> PPi + AMP + 4-Hydroxyphenylacetyl-CoA  (cytosol)

7. 4-[(1R)-1-Hydroxy-2-(methylamino)ethyl]-1,2-benzenediol:oxygen, EC 1.4.3.4
   H2O + O2 + L-Adrenaline -> H2O2 + Methanamine + 3,4-Dihydroxymandelaldehyde  (cytosol)

8. 4-(2-Aminoethyl)-1,2-benzenediol:oxygen, EC 1.4.3.4, 1.4.3.6, 1.4.99.4, 1.4.3.21
   H2O + O2 + Dopamine -> NH3 + H2O2 + Protocatechuatealdehyde  (cytosol)

9. 3-Methoxytyramine:oxygen oxidoreductase (deaminating), EC 1.4.3.4
   H2O + O2 + 3-Methoxytyramine -> NH3 + H2O2 + 3-Methoxy-4-hydroxyphenylacetaldehyde  (cytosol)

10. L-Normetanephrine:oxygen oxidoreductase (deaminating), EC 1.4.3.4
   H2O + O2 + L-Normetanephrine -> NH3 + H2O2 + 3-Methoxy-4-hydroxyphenylglycolaldehyde  (cytosol)

11. L-Metanephrine:oxygen oxidoreductase (deaminating), EC 1.4.3.4
   H2O + O2 + L-Metanephrine -> H2O2 + Methanamine + 3-Methoxy-4-hydroxyphenylglycolaldehyde  (cytosol)

Subsystem: Tyrosine metabolism